De Novo Triacylglycerol Biosynthesis TG(21:0/a-25:0/a-17:0) (PW162594)

Organism: Bos taurus
Category: Metabolic
Propagated by homology from PW036550

Description:
A triglyceride (TG, triacylglycerol, TAG, or triacylglyceride) is an ester derived from glycerol and three fatty acids. Triglycerides are the main constituents of body fat in humans and other animals, as well as vegetable fat. They are also present in the blood to enable the bidirectional transference of adipose fat and blood glucose from the liver, and are a major component of human skin oils. (Wikipedia) De novo biosynthesis of triglycerides is also known as the phosphatidic acid pathway, and it is mainly associated with the liver and adipose tissue. All membrane-localized enzymes are coloured dark green in the image. First, dihydroxyacetone phosphate (or glycerone phosphate) from glycolysis is used by the cytosolic enzyme glycerol-3-phosphate dehydrogenase [NAD(+)] to synthesize sn-glycerol 3-phosphate. Second, the mitochondrial outer membrane enzyme glycerol-3-phosphate acyltransferase esterifies an acyl-group to the sn-1 position of sn-glycerol 3-phosphate to form 1-acyl-sn-glycerol 3-phosphate (lysophosphatidic acid or LPA). The next three steps are localized to the endoplasmic reticulum membrane. The enzyme 1-acyl-sn-glycerol-3-phosphate acyltransferase converts LPA into phosphatidic acid (1,2-diacyl-sn-glycerol 3-phosphate) by esterifying an acyl-group to the sn-2 position of the glycerol backbone. Next, magnesium-dependent phosphatidate phosphatase catalyzes the conversion of phosphatidic acid into diacylglycerol. Last, the enzyme diacylglycerol O-acyltransferase synthesizes triacylglycerol from diacylglycerol and a fatty acyl-CoA.

Reactions among these elements:
1. Dihydroxyacetone phosphate + NADH => Glycerol 3-phosphate + NAD; catalyst: Glycerol-3-phosphate dehydrogenase [NAD(+)], cytoplasmic (GPD1)
2. Heneicosanoyl-CoA + Glycerol 3-phosphate => Coenzyme A + LysoPA(21:0/0:0); catalyst: Glycerol-3-phosphate acyltransferase (GNPAT)
3. LysoPA(21:0/0:0) + Anteisopentacosanoyl-CoA => Coenzyme A + PA(21:0/a-25:0); catalyst: 1-Acyl-sn-glycerol-3-phosphate acyltransferase (AGPAT1)
4. PA(21:0/a-25:0) + Water => DG(21:0/a-25:0/0:0) + Phosphate; catalyst: Phosphatidate phosphatase
5. DG(21:0/a-25:0/0:0) + Anteisoheptadecanoyl-CoA => TG(21:0/a-25:0/a-17:0) + Coenzyme A; catalyst: Diacylglycerol O-acyltransferase

Proteins:
Glycerol-3-phosphate dehydrogenase [NAD(+)], cytoplasmic (GPD1, Q5EA88)

Metabolites:
Anteisoheptadecanoyl-CoA; Anteisopentacosanoyl-CoA; Coenzyme A; DG(21:0/a-25:0/0:0); Dihydroxyacetone phosphate; Glycerol 3-phosphate; Heneicosanoyl-CoA; Hydrogen Ion; LysoPA(21:0/0:0); NAD; NADH; PA(21:0/a-25:0); Phosphate; TG(21:0/a-25:0/a-17:0); Water